One subsystem of BovataMiyake (maureencarey/paradigm), a genome-scale metabolic model of an organism or community that the file does not name: 4 reactions and 1 gene.
The model file names no subsystems; reactions are grouped by the subsystem or pathway that their identifiers have in BiGG, VMH, KEGG or MetaCyc, so a group may be only a fragment of its pathway.

1. MDHi2, EC 1.1.1.37, 1.1.1.299
   H+ + Nicotinamide adenine dinucleotide - reduced + Oxaloacetate -> L-Malate + Nicotinamide adenine dinucleotide  (cytosol)
   Genes: BOVATA_017000-t37_1-p1

2. MDHy, EC 1.1.1.82, 1.1.1.299
   L-Malate + Nicotinamide adenine dinucleotide phosphate -> H+ + Nicotinamide adenine dinucleotide phosphate - reduced + Oxaloacetate  (cytosol)
   Genes: BOVATA_017000-t37_1-p1

3. SLDy, EC 1.1.1.272
   Nicotinamide adenine dinucleotide phosphate + Sl L c -> 3-Sulfopyruvate + H+ + Nicotinamide adenine dinucleotide phosphate - reduced  (cytosol)
   Genes: BOVATA_017000-t37_1-p1

4. SLDxi2, EC 1.1.1.310
   3-Sulfopyruvate + H+ + Nicotinamide adenine dinucleotide - reduced -> Nicotinamide adenine dinucleotide + Sl L c  (cytosol)
   Genes: BOVATA_017000-t37_1-p1

Subsystem: Vitamins & Cofactor Biosynthesis